UDP-N-acetylmuramoyl-pentapeptide biosynthesis II (lysine-containing) in an organism or community that the file does not name
Subsystem of output_pathwaytools_HS (PaulineGHG/aucomana), a genome-scale metabolic model of an organism or community that the file does not name. It holds 7 reactions and 8 genes.

- 2 D-alanine + ATP => H+ + D-alanyl-D-alanine + phosphate + ADP in the cytosol. D-alanine--D-alanine ligase A, encoded by (CP000802_1_0098) or (CP000802_1_0446).
- UDP-N-acetyl-α-D-muramoyl-L-alanyl-γ-D-glutamyl-L-lysine + D-alanyl-D-alanine + ATP => H+ + UDP-N-acetyl-α-D-muramoyl-L-alanyl-γ-D-glutamyl-L-lysyl-D-alanyl-D-alanine + phosphate + ADP in the cytosol. UDP-N-acetylmuramoyl-tripeptide--D-alanyl-D- alanine ligase, encoded by CP000802_1_0092.
- L-glutamate <=> D-glutamate in the cytosol. glutamate racemase, encoded by CP000802_1_4201.
- UDP-N-acetyl-α-D-muramoyl-L-alanine + ATP + D-glutamate => phosphate + ADP + H+ + UDP-N-acetyl-α-D-muramoyl-L-alanyl-D-glutamate in the cytosol. UDP-N-acetylmuramoylalanine--D-glutamate ligase, encoded by CP000802_1_0094.
- UDP-N-acetyl-α-D-glucosamine + phosphoenolpyruvate => UDP-N-acetyl-α-D-glucosamine-enolpyruvate + phosphate in the cytosol. UDP-N-acetylglucosamine 1-carboxyvinyltransferase, encoded by CP000802_1_3384.
- H+ + NADPH + UDP-N-acetyl-α-D-glucosamine-enolpyruvate => NADP+ + UDP-N-acetyl-α-D-muramate in the cytosol. UDP-N-acetylenolpyruvoylglucosamine reductase, encoded by CP000802_1_4206.
- L-alanine + ATP + UDP-N-acetyl-α-D-muramate => H+ + UDP-N-acetyl-α-D-muramoyl-L-alanine + phosphate + ADP in the cytosol. UDP-N-acetylmuramate--alanine ligase, encoded by CP000802_1_0097.